One subsystem of AGORA2 Escherichia coli 042, a genome-scale metabolic model of Escherichia coli 042, version 2.01: 29 reactions and 32 genes.

1. 4-amino-4-deoxychorismate synthase, EC 2.6.1.85
   chorismate + L-glutamine -> 4-amino-4-deoxychorismate + L-glutamate  (cytosol)
   Genes: 216592.3.2058_22.peg or 216592.3.3762_21.peg

2. 4-aminobenzoate synthase, EC 4.1.3.38
   4-amino-4-deoxychorismate -> 4-Aminobenzoate + proton + Pyruvate  (cytosol)
   Genes: 216592.3.1212.peg

3. dihydropteroate synthase, EC 2.5.1.15
   2-Amino-4-hydroxy-6-hydroxymethyl-7,8-dihydropteridine + 4-Aminobenzoate -> Dihydropteroate + Water  (cytosol)
   Genes: (EC042_RS18455 or WP_000764731.1) or WP_000445209.1

4. dihydrofolate synthase, EC 6.3.2.12
   ATP + Dihydropteroate + L-glutamate -> ADP + 7,8-Dihydrofolate + proton + hydrogenphosphate  (cytosol)
   Genes: 216592.3.2674_11_19.peg

5. dihydrofolate reductase, EC 1.5.1.3
   7,8-Dihydrofolate + Nicotinamide adenine dinucleotide phosphate <-> Folate + Nicotinamide adenine dinucleotide phosphate - reduced  (cytosol)
   Genes: EC042_RS09420 or (WP_001487721.1 or EC042_RS00290)

6. Dihydrofolate Reductase, EC 1.5.1.3
   7,8-Dihydrofolate + proton + Nicotinamide adenine dinucleotide phosphate - reduced <-> Nicotinamide adenine dinucleotide phosphate + 5,6,7,8-Tetrahydrofolate  (cytosol)
   Genes: 216592.3.56_12.peg

7. 5-Formyltetrahydrofolate:L-glutamate N-formiminotransferase
   5-formyltetrahydrofolate(2-) + L-glutamate <-> proton + N-Formyl-L-glutamate + 5,6,7,8-Tetrahydrofolate  (cytosol)
   Genes: EC042_RS18995 or WP_000004454.1

8. TetrahydrofolateL-glutamate gamma-ligase (ADP-forming), EC 6.3.2.17
   ATP + L-glutamate + 5,6,7,8-Tetrahydrofolate -> ADP + proton + hydrogenphosphate + Tetrahydrofolyl-[Glu](2)  (cytosol)
   Genes: 216592.3.2674_11_19.peg

9. Glutamate formiminotransferase (EC 2.1.2.5) @ Glutamate formyltransferase
   5-Formiminotetrahydrofolate + L-glutamate <-> N-Formimidoyl-L-glutamate + proton + 5,6,7,8-Tetrahydrofolate  (cytosol)
   Genes: WP_000004454.1 or EC042_RS18995

10. Glycine Cleavage System, EC 2.1.2.10
   Glycine + Nicotinamide adenine dinucleotide + 5,6,7,8-Tetrahydrofolate -> Carbon dioxide + 5,10-Methylenetetrahydrofolate + Nicotinamide adenine dinucleotide - reduced + Ammonium  (cytosol)
   Genes: EC042_RS14450 or WP_001028614.1

11. methylenetetrahydrofolate reductase NADPH2, EC 1.5.1.20
   5-Methyltetrahydrofolate + Nicotinamide adenine dinucleotide phosphate <-> 2 proton + 5,10-Methylenetetrahydrofolate + Nicotinamide adenine dinucleotide phosphate - reduced  (cytosol)
   Genes: EC042_RS23030 or WP_000007512.1

12. Methylenetetrahydrofolate Dehydrogenase (NADP), EC 1.5.1.5
   5,10-Methylenetetrahydrofolate + Nicotinamide adenine dinucleotide phosphate <-> 5,10-Methenyltetrahydrofolate + Nicotinamide adenine dinucleotide phosphate - reduced  (cytosol)
   Genes: EC042_RS02965 and EC042_RS02965

13. aminomethyltransferase
   5-formyltetrahydrofolate(2-) + proton <-> Water + 5,10-Methenyltetrahydrofolate  (cytosol)
   Genes: EC042_RS14450 or WP_001028614.1

14. Methenyltetrahydrofolate Cyclohydrolase, EC 3.5.4.9
   Water + 5,10-Methenyltetrahydrofolate <-> 10-Formyltetrahydrofolate + proton  (cytosol)
   Genes: EC042_RS02965 and EC042_RS02965

15. Folylpolyglutamate Synthetase (10Fthf), EC 6.3.2.17
   10-Formyltetrahydrofolate + ATP + 4 L-glutamate -> 10-formyltetrahydrofolate-[Glu](5) + ADP + 3 Water + proton + hydrogenphosphate  (cytosol)
   Genes: EC042_RS13675 and EC042_RS13675

16. formyltetrahydrofolate deformylase, EC 3.5.1.10
   10-Formyltetrahydrofolate + Water -> Formate + proton + 5,6,7,8-Tetrahydrofolate  (cytosol)
   Genes: EC042_RS06775 or WP_000555849.1

17. rxn03005
   N2-Formyl-N1-(5-phospho-D-ribosyl)glycinamide + 2 proton + 5,6,7,8-Tetrahydrofolate <-> N1-(5-Phospho-D-ribosyl)glycinamide + Water + 5,10-Methenyltetrahydrofolate  (cytosol)
   Genes: WP_001028614.1 or EC042_RS14450

18. dihydropteroate synthase, EC 2.5.1.15
   2-Amino-4-hydroxy-6-hydroxymethyl-7,8-dihydropteridine diphosphate + 4-Aminobenzoate -> Dihydropteroate + Diphosphate  (cytosol)
   Genes: 216592.3.3601.peg

19. alkaline phosphatase (Dihydroneopterin), EC 3.1.3.1
   7,8-dihydroneopterin 3-triphosphate(4-) + 3 Water -> Dihydroneopterin + 2 proton + 3 hydrogenphosphate  (cytosol)
   Genes: EC042_RS02180 or WP_000814390.1

20. dihydroneopterin aldolase, EC 4.1.2.25
   Dihydroneopterin -> 2-Amino-4-hydroxy-6-hydroxymethyl-7,8-dihydropteridine + glycolaldehyde  (cytosol)
   Genes: 216592.3.3482_7.peg

21. 2-amino-4-hydroxy-6-hydroxymethyldihydropteridine diphosphokinase, EC 2.7.6.3
   2-Amino-4-hydroxy-6-hydroxymethyl-7,8-dihydropteridine + ATP -> 2-Amino-4-hydroxy-6-hydroxymethyl-7,8-dihydropteridine diphosphate + AMP + proton  (cytosol)
   Genes: 216592.3.152.peg

22. Meso-diaminopimelate D-dehydrogenase, EC 1.4.1.16
   meso-2,6-Diaminoheptanedioate + Water + Nicotinamide adenine dinucleotide phosphate <-> proton + L-2-Amino-6-oxopimelate + Nicotinamide adenine dinucleotide phosphate - reduced + Ammonium  (cytosol)
   Genes: 216592.3.3168.peg

23. Dihydroneopterin triphosphate pyrophosphatase, EC 3.6.1.-
   7,8-dihydroneopterin 3-triphosphate(4-) + Water -> Dihydroneopterin monophosphate + proton + Diphosphate  (cytosol)

24. Dihydroneopterin monophosphate dephosphorylase, EC 3.6.1.-
   Dihydroneopterin monophosphate + Water -> Dihydroneopterin + hydrogenphosphate  (cytosol)

25. 5-Formethyltetrahydrofolate Cyclo-Ligase, EC 6.3.3.2
   5-formyltetrahydrofolate(2-) + ATP -> ADP + 5,10-Methenyltetrahydrofolate + hydrogenphosphate  (cytosol)
   Genes: EC042_RS16675 or WP_000192748.1

26. GTP 7, 8-8, 9-Dihydrolase, EC 3.5.4.16
   GTP + Water -> Formamidopyrimidine nucleoside triphosphate  (cytosol)
   Genes: EC042_RS12775 or (WP_001065706.1 or EC042_RS21355)

27. Formamidopyrimidine Nucleoside Triphosphate 7, 8-8, 9-Dihydrolase, EC 3.5.4.16
   Formamidopyrimidine nucleoside triphosphate + Water -> 2,5-Diaminopyrimidine nucleoside triphosphate + Formate + proton  (cytosol)
   Genes: EC042_RS12775 or (EC042_RS21355 or WP_001065706.1)

28. GTP 7, 8-8, 9-Dihydrolase, EC 3.5.4.16
   2,5-Diaminopyrimidine nucleoside triphosphate -> 2,5-Diamino-6-(5-triphosphoryl-3,4-trihydroxy-2-oxopentyl)- amino-4-oxopyrimidine  (cytosol)
   Genes: EC042_RS12775 or (WP_001065706.1 or EC042_RS21355)

29. 2-Amino-4-Hydroxy-6- (Erythro-1, 2, 3-Trihydroxypropyl) Dihydropteridine Triphosphate 7, 8-8, 9-Dihydrolase, EC 3.5.4.16
   7,8-dihydroneopterin 3-triphosphate(4-) + Water -> 2,5-Diamino-6-(5-triphosphoryl-3,4-trihydroxy-2-oxopentyl)- amino-4-oxopyrimidine  (cytosol)
   Genes: EC042_RS12775 or (EC042_RS21355 or WP_001065706.1)

Genes: EC042_RS18995, WP_000004454.1, 216592.3.1212.peg, 216592.3.2058_22.peg, 216592.3.3762_21.peg, EC042_RS02180, WP_000814390.1, 216592.3.3168.peg, EC042_RS09420, WP_001487721.1, EC042_RS00290, 216592.3.56_12.peg, 216592.3.2674_11_19.peg, 216592.3.3482_7.peg, EC042_RS18455, WP_000764731.1, WP_000445209.1, 216592.3.3601.peg, EC042_RS14450, WP_001028614.1, EC042_RS13675, EC042_RS16675, WP_000192748.1, EC042_RS06775, WP_000555849.1, 216592.3.152.peg, EC042_RS23030, WP_000007512.1, EC042_RS02965, EC042_RS12775, WP_001065706.1, EC042_RS21355

Subsystem: Folate metabolism